EMBL GEMs Bacillus thuringiensis serovar konkukian str 97 27: Transport, Inner Membrane
Organism: Bacillus thuringiensis serovar konkukian str 97 27
122 reactions and 62 genes.
The model file names no subsystems; reactions are grouped by the subsystem or pathway that their identifiers have in BiGG, VMH, KEGG or MetaCyc, so a group may be only a fragment of its pathway.

- 1,2-Diacyl-sn-glycerol (ditetradec-7-enoyl, n-C14:1) [periplasm] -> 1,2-Diacyl-sn-glycerol (ditetradec-7-enoyl, n-C14:1) [cytosol]. 1,2 diacylglycerol transport via flipping (periplasm to cytoplasm, n-C14:1), no gene assigned.
- 1,2-Diacyl-sn-glycerol (dioctadec-11-enoyl, n-C18:1) [periplasm] -> 1,2-Diacyl-sn-glycerol (dioctadec-11-enoyl, n-C18:1) [cytosol]. 1,2 diacylglycerol transport via flipping (periplasm to cytoplasm, n-C18:1), no gene assigned.
- 2-tetradecanoyl-sn-glycerol 3-phosphate [periplasm] -> 2-tetradecanoyl-sn-glycerol 3-phosphate [cytosol]. 2-Acyl-sn-glycero-3-phosphatidate (n-C14:0) transporter via facilitated diffusion (periplasm), encoded by YP_038953.1.
- 2-hexadecanoyl-sn-glycerol 3-phosphate [periplasm] -> 2-hexadecanoyl-sn-glycerol 3-phosphate [cytosol]. 2-Acyl-sn-glycero-3-phosphatidate (n-C16:0) transporter via facilitated diffusion (periplasm), encoded by YP_038953.1.
- 2-hexadec-9-enoyl-sn-glycerol 3-phosphate [periplasm] -> 2-hexadec-9-enoyl-sn-glycerol 3-phosphate [cytosol]. 2-Acyl-sn-glycero-3-phosphatidate (n-C16:1) transporter via facilitated diffusion (periplasm), encoded by YP_038953.1.
- 2-octadecanoyl-sn-glycerol 3-phosphate [periplasm] -> 2-octadecanoyl-sn-glycerol 3-phosphate [cytosol]. 2-Acyl-sn-glycero-3-phosphatidate (n-C18:0) transporter via facilitated diffusion (periplasm), encoded by YP_038953.1.
- 2-Acyl-sn-glycero-3-phosphoethanolamine (n-C12:0) [periplasm] -> 2-Acyl-sn-glycero-3-phosphoethanolamine (n-C12:0) [cytosol]. 2-Acyl-sn-glycero-3-phosphoethanolamine (n-C12:0) transporter via facilitated diffusion (periplasm), encoded by YP_038953.1.
- 2-Acyl-sn-glycero-3-phosphoethanolamine (n-C14:0) [periplasm] -> 2-Acyl-sn-glycero-3-phosphoethanolamine (n-C14:0) [cytosol]. 2-Acyl-sn-glycero-3-phosphoethanolamine (n-C14:0) transporter via facilitated diffusion (periplasm), encoded by YP_038953.1.
- 2-Acyl-sn-glycero-3-phosphoethanolamine (n-C14:1) [periplasm] -> 2-Acyl-sn-glycero-3-phosphoethanolamine (n-C14:1) [cytosol]. 2-Acyl-sn-glycero-3-phosphoethanolamine (n-C14:1) transporter via facilitated diffusion (periplasm), encoded by YP_038953.1.
- 2-Acyl-sn-glycero-3-phosphoethanolamine (n-C16:0) [periplasm] -> 2-Acyl-sn-glycero-3-phosphoethanolamine (n-C16:0) [cytosol]. 2-Acyl-sn-glycero-3-phosphoethanolamine (n-C16:0) transporter via facilitated diffusion (periplasm), encoded by YP_038953.1.
- 2-Acyl-sn-glycero-3-phosphoethanolamine (n-C16:1) [periplasm] -> 2-Acyl-sn-glycero-3-phosphoethanolamine (n-C16:1) [cytosol]. 2-Acyl-sn-glycero-3-phosphoethanolamine (n-C16:1) transporter via facilitated diffusion (periplasm), encoded by YP_038953.1.
- 2-Acyl-sn-glycero-3-phosphoethanolamine (n-C18:0) [periplasm] -> 2-Acyl-sn-glycero-3-phosphoethanolamine (n-C18:0) [cytosol]. 2-Acyl-sn-glycero-3-phosphoethanolamine (n-C18:0) transporter via facilitated diffusion (periplasm), encoded by YP_038953.1.
- 2-Acyl-sn-glycero-3-phosphoethanolamine (n-C18:1) [periplasm] -> 2-Acyl-sn-glycero-3-phosphoethanolamine (n-C18:1) [cytosol]. 2-Acyl-sn-glycero-3-phosphoethanolamine (n-C18:1) transporter via facilitated diffusion (periplasm), encoded by YP_038953.1.
- 2-Acyl-sn-glycero-3-phosphoglycerol (n-C12:0) [periplasm] -> 2-Acyl-sn-glycero-3-phosphoglycerol (n-C12:0) [cytosol]. 2-Acyl-sn-glycero-3-phosphoglycerol (n-C12:0) transporter via facilitated diffusion (periplasm), encoded by YP_038953.1.
- 2-Acyl-sn-glycero-3-phosphoglycerol (n-C14:0) [periplasm] -> 2-Acyl-sn-glycero-3-phosphoglycerol (n-C14:0) [cytosol]. 2-Acyl-sn-glycero-3-phosphoglycerol (n-C14:0) transporter via facilitated diffusion (periplasm), encoded by YP_038953.1.
- 2-Acyl-sn-glycero-3-phosphoglycerol (n-C14:1) [periplasm] -> 2-Acyl-sn-glycero-3-phosphoglycerol (n-C14:1) [cytosol]. 2-Acyl-sn-glycero-3-phosphoglycerol (n-C14:1) transporter via facilitated diffusion (periplasm), encoded by YP_038953.1.
- 2-Acyl-sn-glycero-3-phosphoglycerol (n-C16:0) [periplasm] -> 2-Acyl-sn-glycero-3-phosphoglycerol (n-C16:0) [cytosol]. 2-Acyl-sn-glycero-3-phosphoglycerol (n-C16:0) transporter via facilitated diffusion (periplasm), encoded by YP_038953.1.
- 2-Acyl-sn-glycero-3-phosphoglycerol (n-C16:1) [periplasm] -> 2-Acyl-sn-glycero-3-phosphoglycerol (n-C16:1) [cytosol]. 2-Acyl-sn-glycero-3-phosphoglycerol (n-C16:1) transporter via facilitated diffusion (periplasm), encoded by YP_038953.1.
- 2-Acyl-sn-glycero-3-phosphoglycerol (n-C18:0) [periplasm] -> 2-Acyl-sn-glycero-3-phosphoglycerol (n-C18:0) [cytosol]. 2-Acyl-sn-glycero-3-phosphoglycerol (n-C18:0) transporter via facilitated diffusion (periplasm), encoded by YP_038953.1.
- 2-Acyl-sn-glycero-3-phosphoglycerol (n-C18:1) [periplasm] -> 2-Acyl-sn-glycero-3-phosphoglycerol (n-C18:1) [cytosol]. 2-Acyl-sn-glycero-3-phosphoglycerol (n-C18:1) transporter via facilitated diffusion (periplasm), encoded by YP_038953.1.
- H+ [periplasm] + 2-Dehydro-D-gluconate [periplasm] -> H+ [cytosol] + 2-Dehydro-D-gluconate [cytosol]. 2DHGLCNkt tpp, no gene assigned.
- Phosphate [cytosol] + D-Glycerate 2-phosphate [periplasm] -> D-Glycerate 2-phosphate [cytosol] + Phosphate [periplasm]. D Glycerate 2 phosphate phosphate antiporter periplasm, encoded by YP_039249.1.
- Phosphate [cytosol] + 3-Phospho-D-glycerate [periplasm] -> 3-Phospho-D-glycerate [cytosol] + Phosphate [periplasm]. 3 Phospho D glycerate phosphate antiporter periplasm, encoded by YP_039249.1.
- H+ [periplasm] + 4-Hydroxybenzaldehyde [periplasm] -> H+ [cytosol] + 4-Hydroxybenzaldehyde [cytosol]. 4-hydroxybenzoaldehyde transport in via proton symport  (periplasm), no gene assigned.
- H+ [periplasm] + 4-Hydroxyphenylacetate [periplasm] -> H+ [cytosol] + 4-Hydroxyphenylacetate [cytosol]. 4 hydroxyphenylacetate transport in via proton symport periplasm, encoded by YP_036031.1 or YP_038113.1.
- Acetoacetate [periplasm] + H+ [periplasm] <-> Acetoacetate [cytosol] + H+ [cytosol]. Acetoacetate transport via proton symport  (periplasm), encoded by YP_037420.1.
- Adenosine [periplasm] + H+ [periplasm] <-> Adenosine [cytosol] + H+ [cytosol]. Adenosine transport in via proton symport (periplasm), encoded by YP_039075.1.
- 2-Oxoglutarate [periplasm] + H+ [periplasm] <-> 2-Oxoglutarate [cytosol] + H+ [cytosol]. 2-oxoglutarate reversible transport via symport (periplasm), encoded by YP_035179.1.
- ATP [cytosol] + H2O [cytosol] + D-Alanyl-D-alanine [periplasm] -> ADP [cytosol] + D-Alanyl-D-alanine [cytosol] + H+ [cytosol] + Phosphate [cytosol]. D-alanyl-D-alanine (DalaDala) transport via ABC system (periplasm), encoded by (YP_034561.1 and YP_035165.1 and YP_035167.1 and YP_038550.1 and YP_038551.1) or (YP_034562.1 and YP_034913.1 and YP_035166.1 and YP_038550.1 and YP_038551.1) or (YP_035165.1 and YP_035166.1 and YP_035167.1 and YP_038550.1 and YP_038551.1).
- L-Alanine [periplasm] + H+ [periplasm] -> L-Alanine [cytosol] + H+ [cytosol]. L-alanine transport in via proton symport (periplasm), encoded by YP_037200.1 or YP_037557.1.
- L-Arabinose [cytosol] + H+ [periplasm] -> H+ [cytosol] + L-Arabinose [periplasm]. L-arabinose transport via proton antiport (periplasm), encoded by YP_039082.1.
- Agmatine [cytosol] + L-Arginine [periplasm] <-> L-Arginine [cytosol] + Agmatine [periplasm]. Arginine/agmatine antiport (periplasm), no gene assigned.
- Ornithine [cytosol] + L-Arginine [periplasm] <-> L-Arginine [cytosol] + Ornithine [periplasm]. Arginine/ornithine antiporter (periplasm), encoded by YP_036393.1.
- L-Aspartate [periplasm] + 3 H+ [periplasm] -> L-Aspartate [cytosol] + 3 H+ [cytosol]. L-asparate transport via proton symport (3 H) (periplasm), encoded by YP_034704.1.
- L-Aspartate [periplasm] + H+ [periplasm] -> L-Aspartate [cytosol] + H+ [cytosol]. L-aspartate transport in via proton symport (periplasm), encoded by YP_035649.1.
- Beta-Alanine [periplasm] + H+ [periplasm] -> Beta-Alanine [cytosol] + H+ [cytosol]. Beta-alanine transport in via proton symport (periplasm), encoded by YP_037200.1 or YP_037557.1.
- Butyrate (n-C4:0) [periplasm] + H+ [periplasm] <-> Butyrate (n-C4:0) [cytosol] + H+ [cytosol]. Butyrate transport via proton symport, reversible (periplasm), encoded by YP_037420.1.
- H+ [periplasm] + Benzaldehyde [periplasm] -> H+ [cytosol] + Benzaldehyde [cytosol]. Benzaldehyde transport in via proton symport (periplasm), no gene assigned.
- H+ [periplasm] + Benzoate [periplasm] -> H+ [cytosol] + Benzoate [cytosol]. Benzoate transport in via proton symport (periplasm), encoded by YP_039408.1.
- ATP [cytosol] + H2O [cytosol] + Cys-Gly [periplasm] -> ADP [cytosol] + Cys-Gly [cytosol] + H+ [cytosol] + Phosphate [cytosol]. L-Cysteinylglycine (Cys-Gly) transport via ABC system (periplasm), encoded by (YP_034561.1 and YP_035165.1 and YP_035167.1 and YP_038550.1 and YP_038551.1) or (YP_034562.1 and YP_034913.1 and YP_035166.1 and YP_038550.1 and YP_038551.1) or (YP_035165.1 and YP_035166.1 and YP_035167.1 and YP_038550.1 and YP_038551.1).
- CO2 [periplasm] <-> CO2 [cytosol]. CO2 transporter via diffusion (periplasm), spontaneous (no gene).
- L-Carnitine [periplasm] + H+ [periplasm] <-> L-Carnitine [cytosol] + H+ [cytosol]. L-carnitine outward transport (H+ antiport), no gene assigned.
- Cytidine [periplasm] + H+ [periplasm] <-> Cytidine [cytosol] + H+ [cytosol]. Cytidine transport in via proton symport (periplasm), encoded by YP_039075.1.
- Deoxyadenosine [periplasm] + H+ [periplasm] -> Deoxyadenosine [cytosol] + H+ [cytosol]. Deoxyadenosine transport in via proton symport (periplasm), encoded by YP_039075.1.
- D-Alanine [periplasm] + H+ [periplasm] -> D-Alanine [cytosol] + H+ [cytosol]. D-alanine transport in via proton symport (periplasm), encoded by YP_037200.1 or YP_037557.1.
- H+ [periplasm] + D Arabinose [cytosol] -> H+ [cytosol] + D Arabinose [periplasm]. D-arabinose transport via proton antiport (periplasm), encoded by YP_035338.1 or YP_039082.1.
- Deoxycytidine [periplasm] + H+ [periplasm] -> Deoxycytidine [cytosol] + H+ [cytosol]. Deoxycytidine transport in via proton symport (periplasm), encoded by YP_039075.1.
- H+ [periplasm] + D-Lactate [periplasm] <-> H+ [cytosol] + D-Lactate [cytosol]. D-lactate transport via proton symport (periplasm), encoded by YP_039218.1.
- H+ [periplasm] + D-Serine [periplasm] -> H+ [cytosol] + D-Serine [cytosol]. D-serine transport in via proton symport (periplasm), encoded by YP_037200.1 or YP_037557.1.
- Deoxyuridine [periplasm] + H+ [periplasm] -> Deoxyuridine [cytosol] + H+ [cytosol]. Deoxyuridine transport in via proton symport (periplasm), encoded by YP_039075.1.
- Ethanol [periplasm] <-> Ethanol [cytosol]. Ethanol reversible transport via diffusion (periplasm), spontaneous (no gene).
- ATP [cytosol] + CoA [cytosol] + H+ [periplasm] + 3-Methylbutanoic acid [periplasm] -> AMP [cytosol] + H+ [cytosol] + Diphosphate [cytosol] + Isovaleryl-CoA [cytosol]. Fatty-acid--CoA ligase (isovalerate transport via vectoral Co-A coupling), no gene assigned.
- Enterochelin [cytosol] + H+ [periplasm] -> H+ [cytosol] + Enterochelin [periplasm]. Enterochelin transport (secretion), encoded by YP_037050.1 or YP_037310.1.
- Fumarate [periplasm] + 3 H+ [periplasm] -> Fumarate [cytosol] + 3 H+ [cytosol]. Fumarate transport via proton symport (3 H) (periplasm), encoded by YP_034704.1.
- Succinate [cytosol] + Fumarate [periplasm] <-> Fumarate [cytosol] + Succinate [periplasm]. Succinate:fumarate antiporter (periplasm), encoded by YP_034704.1.
- 3 H+ [periplasm] + Succinate [periplasm] -> 3 H+ [cytosol] + Succinate [cytosol]. Succintate transport via proton symport (3 H) (periplasm), encoded by YP_034704.1.
- D-Galacturonate [periplasm] + H+ [periplasm] <-> D-Galacturonate [cytosol] + H+ [cytosol]. D-galacturonate transport via proton symport, reversible (periplasm), encoded by YP_034996.1 or YP_036151.1.
- D-Gluconate [periplasm] + H+ [periplasm] <-> D-Gluconate [cytosol] + H+ [cytosol]. D-gluconate transport via proton symport, reversible (periplasm), encoded by YP_037485.1.
- D-Glucuronate [periplasm] + H+ [periplasm] <-> D-Glucuronate [cytosol] + H+ [cytosol]. D-glucuronate transport via proton symport, reversible (periplasm), encoded by YP_034996.1 or YP_036151.1.
- L-Glutamate [periplasm] + H+ [periplasm] <-> L-Glutamate [cytosol] + H+ [cytosol]. L-glutamate transport via proton symport, reversible (periplasm), encoded by YP_035649.1.
- Phosphate [cytosol] + Glycerol 3-phosphate [periplasm] -> Glycerol 3-phosphate [cytosol] + Phosphate [periplasm]. Glycerol-3-phosphate : phosphate antiporter (periplasm), encoded by YP_039249.1.
- Glycolate [periplasm] + H+ [periplasm] <-> Glycolate [cytosol] + H+ [cytosol]. Glycolate transport via proton symport, reversible (periplasm), encoded by YP_039218.1.
- Glycerol [cytosol] <-> Glycerol [periplasm]. Glycerol transport via channel (periplasm), spontaneous (no gene).
- Glycine [periplasm] + H+ [periplasm] -> Glycine [cytosol] + H+ [cytosol]. Glycine transport in via proton symport (periplasm), encoded by YP_037200.1 or YP_037557.1.
- Guanosine [periplasm] + H+ [periplasm] -> Guanosine [cytosol] + H+ [cytosol]. Guanosine transport in via proton symport (periplasm), no gene assigned.
- Guanine [periplasm] + H+ [periplasm] -> Guanine [cytosol] + H+ [cytosol]. Guanine transport in via proton symport (periplasm), encoded by YP_038143.1.
- H2O [periplasm] <-> H2O [cytosol]. H2O transport via diffusion (periplasm), encoded by YP_038558.1 (can also be spontaneous).
- H+ [periplasm] + Hexanoate (n-C6:0) [periplasm] <-> H+ [cytosol] + Hexanoate (n-C6:0) [cytosol]. Hexanoate transport via proton symport, reversible (periplasm), encoded by YP_037420.1.
- H+ [periplasm] + L-Histidine [periplasm] <-> H+ [cytosol] + L-Histidine [cytosol]. L-histidine reversible transport via proton symport (periplasm), encoded by YP_037200.1.
- H+ [periplasm] + Hypoxanthine [periplasm] -> H+ [cytosol] + Hypoxanthine [cytosol]. Hypoxanthine transport in via proton symport (periplasm), encoded by YP_038143.1.
- H+ [periplasm] + L-Lactate [periplasm] <-> H+ [cytosol] + L-Lactate [cytosol]. L-lactate reversible transport via proton symport (periplasm), encoded by YP_039218.1.
- 3 H+ [periplasm] + L-Malate [periplasm] -> 3 H+ [cytosol] + L-Malate [cytosol]. Malate transport via proton symport (3 H) (periplasm), encoded by YP_034704.1.
- Melibiose [cytosol] + H+ [periplasm] -> H+ [cytosol] + Melibiose [periplasm]. Melibiose transport in via antiport (periplasm), encoded by YP_039082.1.
- Methanol [periplasm] <-> Methanol [cytosol]. Methanol reversible transport via diffusion (periplasm), spontaneous (no gene).
- Nitrogen [periplasm] <-> Nitrogen [cytosol]. Nitrogen exchange, diffusion (periplasm), no gene assigned.
- Formate [cytosol] + Oxalate [periplasm] <-> Oxalate [cytosol] + Formate [periplasm]. Oxalate:Formate antiporter (periplasm), encoded by YP_036782.1.
- ATP [cytosol] + H2O [cytosol] + 1,2-didodecanoyl-sn-glycerol 3-phosphate [cytosol] -> ADP [cytosol] + H+ [cytosol] + Phosphate [cytosol] + 1,2-didodecanoyl-sn-glycerol 3-phosphate [periplasm]. Phosphatidate transport via ABC system (n-C12:0, periplasm), encoded by YP_034789.1 or YP_036121.1 or YP_039169.1.
- ATP [cytosol] + H2O [cytosol] + 1,2-ditetradecanoyl-sn-glycerol 3-phosphate [cytosol] -> ADP [cytosol] + H+ [cytosol] + Phosphate [cytosol] + 1,2-ditetradecanoyl-sn-glycerol 3-phosphate [periplasm]. Phosphatidate transport via ABC system (n-C14:0, periplasm), encoded by YP_034789.1 or YP_036121.1 or YP_039169.1.
- ATP [cytosol] + H2O [cytosol] + 1,2-ditetradec-7-enoyl-sn-glycerol 3-phosphate [cytosol] -> ADP [cytosol] + H+ [cytosol] + Phosphate [cytosol] + 1,2-ditetradec-7-enoyl-sn-glycerol 3-phosphate [periplasm]. Phosphatidate transport via ABC system (n-C14:1, periplasm), encoded by YP_034789.1 or YP_036121.1 or YP_039169.1.
- ATP [cytosol] + H2O [cytosol] + 1,2-dihexadecanoyl-sn-glycerol 3-phosphate [cytosol] -> ADP [cytosol] + H+ [cytosol] + Phosphate [cytosol] + 1,2-dihexadecanoyl-sn-glycerol 3-phosphate [periplasm]. Phosphatidate transport via ABC system (n-C16:0, periplasm), encoded by YP_034789.1 or YP_036121.1 or YP_039169.1.
- ATP [cytosol] + H2O [cytosol] + 1,2-dihexadec-9-enoyl-sn-glycerol 3-phosphate [cytosol] -> ADP [cytosol] + H+ [cytosol] + Phosphate [cytosol] + 1,2-dihexadec-9-enoyl-sn-glycerol 3-phosphate [periplasm]. Phosphatidate transport via ABC system (n-C16:1, periplasm), encoded by YP_034789.1 or YP_036121.1 or YP_039169.1.
- ATP [cytosol] + H2O [cytosol] + 1,2-dioctadecanoyl-sn-glycerol 3-phosphate [cytosol] -> ADP [cytosol] + H+ [cytosol] + Phosphate [cytosol] + 1,2-dioctadecanoyl-sn-glycerol 3-phosphate [periplasm]. Phosphatidate transport via ABC system (n-C18:0, periplasm), encoded by YP_034789.1 or YP_036121.1 or YP_039169.1.
- ATP [cytosol] + H2O [cytosol] + 1,2-dioctadec-11-enoyl-sn-glycerol 3-phosphate [cytosol] -> ADP [cytosol] + H+ [cytosol] + Phosphate [cytosol] + 1,2-dioctadec-11-enoyl-sn-glycerol 3-phosphate [periplasm]. Phosphatidate transport via ABC system (n-C18:1, periplasm), encoded by YP_034789.1 or YP_036121.1 or YP_039169.1.
- Sodium [periplasm] + Phenylacetic acid [periplasm] <-> Sodium [cytosol] + Phenylacetic acid [cytosol]. Phenylacetic acid transport via sodium symport MSF, no gene assigned.
- ATP [cytosol] + H2O [cytosol] + Phosphatidylethanolamine (didodecanoyl, n-C12:0) [cytosol] -> ADP [cytosol] + H+ [cytosol] + Phosphate [cytosol] + Phosphatidylethanolamine (didodecanoyl, n-C12:0) [periplasm]. Phosphatidylethanolamine transport via ABC system (n-C12:0, periplasm), encoded by YP_034789.1 or YP_036121.1 or YP_039169.1.
- ATP [cytosol] + H2O [cytosol] + Phosphatidylethanolamine (ditetradecanoyl, n-C14:0) [cytosol] -> ADP [cytosol] + H+ [cytosol] + Phosphate [cytosol] + Phosphatidylethanolamine (ditetradecanoyl, n-C14:0) [periplasm]. Phosphatidylethanolamine transport via ABC system (n-C14:0, periplasm), encoded by YP_034789.1 or YP_036121.1 or YP_039169.1.
- ATP [cytosol] + H2O [cytosol] + Phosphatidylethanolamine (ditetradec-7-enoyl, n-C14:1) [cytosol] -> ADP [cytosol] + H+ [cytosol] + Phosphate [cytosol] + Phosphatidylethanolamine (ditetradec-7-enoyl, n-C14:1) [periplasm]. Phosphatidylethanolamine transport via ABC system (n-C14:1, periplasm), encoded by YP_034789.1 or YP_036121.1 or YP_039169.1.
- ATP [cytosol] + H2O [cytosol] + Phosphatidylethanolamine (dihexadecanoyl, n-C16:0) [cytosol] -> ADP [cytosol] + H+ [cytosol] + Phosphate [cytosol] + Phosphatidylethanolamine (dihexadecanoyl, n-C16:0) [periplasm]. Phosphatidylethanolamine transport via ABC system (n-C16:0, periplasm), encoded by YP_034789.1 or YP_036121.1 or YP_039169.1.
- ATP [cytosol] + H2O [cytosol] + Phosphatidylethanolamine (dihexadec-9enoyl, n-C16:1) [cytosol] -> ADP [cytosol] + H+ [cytosol] + Phosphate [cytosol] + Phosphatidylethanolamine (dihexadec-9enoyl, n-C16:1) [periplasm]. Phosphatidylethanolamine transport via ABC system (n-C16:1, periplasm), encoded by YP_034789.1 or YP_036121.1 or YP_039169.1.
- ATP [cytosol] + H2O [cytosol] + Phosphatidylethanolamine (dioctadecanoyl, n-C18:0) [cytosol] -> ADP [cytosol] + H+ [cytosol] + Phosphate [cytosol] + Phosphatidylethanolamine (dioctadecanoyl, n-C18:0) [periplasm]. Phosphatidylethanolamine transport via ABC system (n-C18:0, periplasm), encoded by YP_034789.1 or YP_036121.1 or YP_039169.1.
- ATP [cytosol] + H2O [cytosol] + Phosphatidylethanolamine (dioctadec-11-enoyl, n-C18:1) [cytosol] -> ADP [cytosol] + H+ [cytosol] + Phosphate [cytosol] + Phosphatidylethanolamine (dioctadec-11-enoyl, n-C18:1) [periplasm]. Phosphatidylethanolamine transport via ABC system (n-C18:1, periplasm), encoded by YP_034789.1 or YP_036121.1 or YP_039169.1.
- Phosphate [cytosol] + Phosphoenolpyruvate [periplasm] -> Phosphoenolpyruvate [cytosol] + Phosphate [periplasm]. Phosphoenolpyruvate phosphate antiporter periplasm, encoded by YP_039249.1.
- Phosphoenolpyruvate [cytosol] + Cellobiose [extracellular space] -> Pyruvate [cytosol] + 6pgg c [cytosol]. Cellobiose transport via PEPPyr PTS, encoded by (YP_038108.1 and YP_038109.1 and YP_039204.1) or (YP_038108.1 and YP_038109.1 and YP_039203.1 and YP_039204.1 and YP_039205.1).
- Phosphoenolpyruvate [cytosol] + Salicin [periplasm] -> Pyruvate [cytosol] + Salicin 6-phosphate [cytosol]. Salicin transport via PEPPyr  periplasm, no gene assigned.
- ATP [cytosol] + H2O [cytosol] + Phosphatidylglycerol (didodecanoyl, n-C12:0) [cytosol] -> ADP [cytosol] + H+ [cytosol] + Phosphate [cytosol] + Phosphatidylglycerol (didodecanoyl, n-C12:0) [periplasm]. Phosphatidylglycerol transport via ABC system (n-C12:0, periplasm), encoded by YP_034789.1 or YP_036121.1 or YP_039169.1.
- ATP [cytosol] + H2O [cytosol] + Phosphatidylglycerol (ditetradecanoyl, n-C14:0) [cytosol] -> ADP [cytosol] + H+ [cytosol] + Phosphate [cytosol] + Phosphatidylglycerol (ditetradecanoyl, n-C14:0) [periplasm]. Phosphatidylglycerol transport via ABC system (n-C14:0, periplasm), encoded by YP_034789.1 or YP_036121.1 or YP_039169.1.
- ATP [cytosol] + H2O [cytosol] + Phosphatidylglycerol (ditetradec-7-enoyl, n-C14:1) [cytosol] -> ADP [cytosol] + H+ [cytosol] + Phosphate [cytosol] + Phosphatidylglycerol (ditetradec-7-enoyl, n-C14:1) [periplasm]. Phosphatidylglycerol transport via ABC system (n-C14:1, periplasm), encoded by YP_034789.1 or YP_036121.1 or YP_039169.1.
- ATP [cytosol] + H2O [cytosol] + Phosphatidylglycerol (dihexadecanoyl, n-C16:0) [cytosol] -> ADP [cytosol] + H+ [cytosol] + Phosphate [cytosol] + Phosphatidylglycerol (dihexadecanoyl, n-C16:0) [periplasm]. Phosphatidylglycerol transport via ABC system (n-C16:0, periplasm), encoded by YP_034789.1 or YP_036121.1 or YP_039169.1.
- ATP [cytosol] + H2O [cytosol] + Phosphatidylglycerol (dihexadec-9-enoyl, n-C16:1) [cytosol] -> ADP [cytosol] + H+ [cytosol] + Phosphate [cytosol] + Phosphatidylglycerol (dihexadec-9-enoyl, n-C16:1) [periplasm]. Phosphatidylglycerol transport via ABC system (n-C16:1, periplasm), encoded by YP_034789.1 or YP_036121.1 or YP_039169.1.
- ATP [cytosol] + H2O [cytosol] + Phosphatidylglycerol (dioctadecanoyl, n-C18:0) [cytosol] -> ADP [cytosol] + H+ [cytosol] + Phosphate [cytosol] + Phosphatidylglycerol (dioctadecanoyl, n-C18:0) [periplasm]. Phosphatidylglycerol transport via ABC system (n-C18:0, periplasm), encoded by YP_034789.1 or YP_036121.1 or YP_039169.1.
- ATP [cytosol] + H2O [cytosol] + Phosphatidylglycerol (dioctadec-11-enoyl, n-C18:1) [cytosol] -> ADP [cytosol] + H+ [cytosol] + Phosphate [cytosol] + Phosphatidylglycerol (dioctadec-11-enoyl, n-C18:1) [periplasm]. Phosphatidylglycerol transport via ABC system (n-C18:1, periplasm), encoded by YP_034789.1 or YP_036121.1 or YP_039169.1.
- ATP [cytosol] + H2O [cytosol] + Protoheme [cytosol] -> ADP [cytosol] + H+ [cytosol] + Phosphate [cytosol] + Protoheme [periplasm]. Protoheme transport via ABC system (periplasm) (EC 3.6.3.41), encoded by YP_038461.1 and YP_038466.1 and YP_038467.1.
- Sodium [periplasm] + (R)-Pantothenate [periplasm] -> Sodium [cytosol] + (R)-Pantothenate [cytosol]. Pantothenate sodium symporter (periplasm), encoded by YP_037633.1.
- Sodium [periplasm] + Propionate (n-C3:0) [periplasm] -> Sodium [cytosol] + Propionate (n-C3:0) [cytosol]. Na+/Propionate symporter (periplasm), no gene assigned.
- ATP [cytosol] + H2O [cytosol] + L-Prolinylglycine [periplasm] -> ADP [cytosol] + H+ [cytosol] + Phosphate [cytosol] + L-Prolinylglycine [cytosol]. L-Prolinylglycine (Pro-Gly) transport via ABC system (periplasm), encoded by (YP_034561.1 and YP_035165.1 and YP_035167.1 and YP_038550.1 and YP_038551.1) or (YP_034562.1 and YP_034913.1 and YP_035166.1 and YP_038550.1 and YP_038551.1) or (YP_035165.1 and YP_035166.1 and YP_035167.1 and YP_038550.1 and YP_038551.1).
- H+ [periplasm] + L-Proline [periplasm] <-> H+ [cytosol] + L-Proline [cytosol]. L-proline reversible transport via proton symport (periplasm), encoded by YP_037200.1.
- ATP [cytosol] + H2O [cytosol] + Putrescine [periplasm] -> ADP [cytosol] + H+ [cytosol] + Phosphate [cytosol] + Putrescine [cytosol]. Putrescine transport via ABC system (periplasm) (EC 3.6.3.31), encoded by YP_035903.1.
- ATP [cytosol] + H2O [cytosol] + D-Ribose [periplasm] -> ADP [cytosol] + H+ [cytosol] + Phosphate [cytosol] + D-Ribose [cytosol]. D-ribose transport via ABC system (periplasm) (EC 3.6.3.17), encoded by YP_037040.1.
- H+ [periplasm] + L-Serine [periplasm] <-> H+ [cytosol] + L-Serine [cytosol]. L-serine reversible transport via proton symport (periplasm), encoded by YP_037500.1.
- H+ [periplasm] + Thymidine [periplasm] <-> H+ [cytosol] + Thymidine [cytosol]. Thymidine transport in via proton symport (periplasm), encoded by YP_039075.1.
- H+ [periplasm] + L-Tyrosine [periplasm] <-> H+ [cytosol] + L-Tyrosine [cytosol]. L-tyrosine reversible transport via proton symport (periplasm), encoded by YP_037200.1.
- H+ [periplasm] + Uridine [periplasm] <-> H+ [cytosol] + Uridine [cytosol]. Uridine transport in via proton symport (periplasm), encoded by YP_039075.1.
- H+ [periplasm] + Xanthosine [periplasm] <-> H+ [cytosol] + Xanthosine [cytosol]. Xanthosine transport via proton symport (periplasm), no gene assigned.
- ATP [cytosol] + L-Cysteine [cytosol] + H2O [cytosol] -> ADP [cytosol] + H+ [cytosol] + Phosphate [cytosol] + L-Cysteine [periplasm]. L-cysteine export via ABC system (cytoplasm to periplasm) (EC 3.6.3.21), encoded by YP_036111.1 and YP_036112.1.
- ATP [cytosol] + H2O [cytosol] + L-Cysteine [periplasm] -> ADP [cytosol] + L-Cysteine [cytosol] + H+ [cytosol] + Phosphate [cytosol]. L-cysteine uptake via ABC system (periplasm) (EC 3.6.3.21), encoded by YP_034685.1 and YP_034686.1 and YP_034687.1.
- L-Cysteine [cytosol] -> L-Cysteine [periplasm]. L-cysteine export via facilitated transport, encoded by YP_035082.1 or YP_036088.1 or YP_036565.1.
- ATP [cytosol] + Reduced glutathione [cytosol] + H2O [cytosol] -> ADP [cytosol] + H+ [cytosol] + Phosphate [cytosol] + Reduced glutathione [periplasm]. Glutathione export via ABC system (cytoplasm to periplasm), encoded by YP_037753.1 or (YP_036111.1 and YP_036112.1).
- ATP [cytosol] + H2O [cytosol] + Reduced glutathione [periplasm] -> ADP [cytosol] + Reduced glutathione [cytosol] + H+ [cytosol] + Phosphate [cytosol]. Reduced glutathione via ABC system (periplasm), encoded by YP_035424.1 and YP_038547.1 and YP_038548.1 and YP_038549.1.
- Lactose [cytosol] + H+ [periplasm] -> H+ [cytosol] + Lactose [periplasm]. Lactose transport via proton aniport (periplasm), encoded by YP_039082.1.
- H+ [periplasm] + Lactose [periplasm] <-> H+ [cytosol] + Lactose [cytosol]. Lactose transport via proton symport (periplasm), no gene assigned.
- H+ [periplasm] + L-Lysine [periplasm] -> H+ [cytosol] + L-Lysine [cytosol]. L-lysine transport in via proton symport (periplasm), encoded by YP_037158.1.
- L-Lysine [cytosol] + H+ [periplasm] -> H+ [cytosol] + L-Lysine [periplasm]. L-lysine transport out via proton antiport (cytoplasm to periplasm), encoded by YP_036458.1.

Genes: YP_038953.1, YP_039249.1, YP_036031.1, YP_038113.1, YP_037420.1, YP_039075.1, YP_035179.1, YP_034561.1, YP_035165.1, YP_035167.1, YP_038550.1, YP_038551.1, YP_034562.1, YP_034913.1, YP_035166.1, YP_037200.1, YP_037557.1, YP_039082.1, YP_036393.1, YP_034704.1, YP_035649.1, YP_039408.1, YP_038108.1, YP_038109.1, YP_039204.1, YP_039203.1, YP_039205.1, YP_036111.1, YP_036112.1, YP_034685.1, YP_034686.1, YP_034687.1, YP_035082.1, YP_036088.1, YP_036565.1, YP_035338.1, YP_039218.1, YP_037050.1, YP_037310.1, YP_034996.1, YP_036151.1, YP_037485.1, YP_037753.1, YP_035424.1, YP_038547.1, YP_038548.1, YP_038549.1, YP_038143.1, YP_038558.1, YP_037158.1, YP_036458.1, YP_036782.1, YP_034789.1, YP_036121.1, YP_039169.1, YP_038461.1, YP_038466.1, YP_038467.1, YP_037633.1, YP_035903.1, YP_037040.1, YP_037500.1